R_gnavus (DriesClose/Validation-PaRMMoSaHN): guanosine nucleotides degradation II
Organism: an organism or community that the file does not name
30 reactions and 7 genes.

1. Adenosine 5'-monophosphate phosphohydrolase (rxn00132_c0), EC 3.1.3.5
   H2O + AMP → Phosphate + Adenosine  (cytosol)
   Genes: BPNJPA_06165

2. Adenosine ribohydrolase (rxn00927_c0), EC 3.2.2.1
   H2O + Adenosine → Adenine + D-Ribose  (cytosol)
   Genes: BPNJPA_07475

3. Xanthosine ribohydrolase (rxn01545_c0), EC 3.2.2.1
   H2O + Xanthosine ⇌ D-Ribose + XAN  (cytosol)
   Genes: BPNJPA_07475

4. N-D-ribosylpurine ribohydrolase (rxn01683_c0), EC 3.2.2.1
   H2O + Nebularine ⇌ D-Ribose + Purine  (cytosol)
   Genes: BPNJPA_07475

5. N-D-ribosylpurine ribohydrolase (rxn15319_c0), EC 3.2.2.1
   H2O + Nebularine ⇌ Purine + beta-D-Ribofuranose  (cytosol)
   Genes: BPNJPA_07475

6. Adenosine ribohydrolase (rxn15162_c0), EC 3.2.2.1
   H2O + Adenosine ⇌ Adenine + beta-D-Ribofuranose  (cytosol)
   Genes: BPNJPA_07475

7. Guanosine ribohydrolase (rxn15229_c0), EC 3.2.2.1
   H2O + Guanosine ⇌ Guanine + beta-D-Ribofuranose  (cytosol)
   Genes: BPNJPA_07475

8. Guanine aminohydrolase (rxn01225_c0), EC 3.5.4.3
   H2O + H+ + Guanine → NH3 + XAN  (cytosol)
   Genes: BPNJPA_10805

9. hypoxanthine:NAD+ oxidoreductase (rxn01297_c0), EC 1.17.1.4, 1.1.1.204
   H2O + NAD + HYXN ⇌ H+ + NADH + XAN  (cytosol)
   Genes: BPNJPA_10795 and (BPNJPA_10800 or BPNJPA_11480 or BPNJPA_11975)

10. xanthine:NAD+ oxidoreductase (rxn01522_c0), EC 1.17.1.4, 1.1.1.204
   H2O + NAD + XAN ⇌ H+ + NADH + Urate  (cytosol)
   Genes: BPNJPA_10795 and (BPNJPA_10800 or BPNJPA_11480 or BPNJPA_11975)

11. Xanthosine ribohydrolase (rxn15307_c0), EC 3.2.2.1
   H2O + Xanthosine ⇌ XAN + beta-D-Ribofuranose  (cytosol)
   Genes: BPNJPA_07475

12. Inosine ribohydrolase (rxn15248_c0), EC 3.2.2.1
   H2O + Inosine ⇌ HYXN + beta-D-Ribofuranose  (cytosol)

13. Cytidine-5'-monophosphate phosphohydrolase (rxn00363_c0), EC 3.1.3.5
   H2O + CMP → Phosphate + Cytidine  (cytosol)
   Genes: BPNJPA_06165

14. Uridine 5'-monophosphate phosphohydrolase (rxn00708_c0), EC 3.1.3.5
   H2O + UMP → Phosphate + Uridine  (cytosol)
   Genes: BPNJPA_06165

15. Inosine 5'-monophosphate phosphohydrolase (rxn00831_c0), EC 3.1.3.5
   H2O + IMP → Phosphate + Inosine  (cytosol)
   Genes: BPNJPA_06165

16. Inosine ribohydrolase (rxn01299_c0), EC 3.2.2.1
   H2O + Inosine → D-Ribose + HYXN  (cytosol)

17. Guanosine 5'-monophosphate phosphohydrolase (rxn00913_c0), EC 3.1.3.5
   H2O + GMP → Phosphate + Guanosine  (cytosol)
   Genes: BPNJPA_06165

18. Guanosine ribohydrolase (rxn01226_c0), EC 3.2.2.1
   H2O + Guanosine → D-Ribose + Guanine  (cytosol)
   Genes: BPNJPA_07475

19. Thymidylate 5'-phosphohydrolase (rxn01145_c0), EC 3.1.3.5
   H2O + dTMP → Phosphate + Thymidine  (cytosol)
   Genes: BPNJPA_06165

20. 2'-Deoxycytidine 5'-monophosphate phosphohydrolase (rxn01218_c0), EC 3.1.3.5
   H2O + dCMP → Phosphate + Deoxycytidine  (cytosol)
   Genes: BPNJPA_06165

21. 2'-Deoxyguanosine 5'-monophosphate phosphohydrolase (rxn01445_c0), EC 3.1.3.5
   H2O + dGMP → Phosphate + Deoxyguanosine  (cytosol)
   Genes: BPNJPA_06165

22. 2'-Deoxyadenosine 5'-monophosphate phosphohydrolase (rxn01507_c0), EC 3.1.3.5
   H2O + dAMP → Phosphate + Deoxyadenosine  (cytosol)
   Genes: BPNJPA_06165

23. 2'-Deoxyuridine 5'-monophosphate phosphohydrolase (rxn01521_c0), EC 3.1.3.5
   H2O + dUMP → Phosphate + Deoxyuridine  (cytosol)
   Genes: BPNJPA_06165

24. Nicotinamide ribonucleotide phosphohydrolase (rxn01670_c0), EC 3.1.3.5
   H2O + Nicotinamide ribonucleotide → Phosphate + N-Ribosylnicotinamide  (cytosol)
   Genes: BPNJPA_06165

25. N-Ribosylnicotinamide ribohydrolase (rxn00942_c0), EC 3.2.2.1
   H2O + N-Ribosylnicotinamide → H+ + D-Ribose + Nicotinamide  (cytosol)
   Genes: BPNJPA_07475

26. N-ribosylnicotinamide ribohydrolase (rxn15165_c0), EC 3.2.2.1
   H2O + N-Ribosylnicotinamide → H+ + Nicotinamide + beta-D-Ribofuranose  (cytosol)
   Genes: BPNJPA_07475

27. Xanthosine 5'-phosphate phosphohydrolase (rxn01961_c0), EC 3.1.3.5
   H2O + XMP → Phosphate + Xanthosine  (cytosol)
   Genes: BPNJPA_06165

28. Nicotinate D-ribonucleotide phosphohydrolase (rxn02400_c0), EC 3.1.3.5
   H2O + Nicotinate ribonucleotide → Phosphate + Nicotinate D-ribonucleoside  (cytosol)
   Genes: BPNJPA_06165

29. 5'-ribonucleotide phosphohydrolase (rxn05050_c0), EC 3.1.3.5
   H2O + 5'-Ribonucleotide → Phosphate + H+ + Ribonucleoside  (cytosol)
   Genes: BPNJPA_06165

30. 5'-nucleotidase (dIMP) (rxn09010_c0), EC 3.1.3.5
   H2O + dIMP → Phosphate + Deoxyinosine  (cytosol)
   Genes: BPNJPA_06165